Glycerophospholipid metabolism - Achromobacter sp. E1
KEGG pathway achm00564
Organism: Achromobacter sp. E1 (Prokaryotes > Bacteria > Betaproteobacteria > Achromobacter)
The steps and any description are KEGG's general ones. This genome's genes are matched to them by orthology.
Only part of this genome's gene assignments is listed here.
Class: Metabolism > Lipid metabolism

Phosphatidylethanolamine (PE) biosynthesis, PA => PS => PE (module M00093, complete in this genome):
1) Phosphatidate => CDP-diacylglycerol. Reaction R01799.
2) CDP-diacylglycerol => Phosphatidylserine. CDP-diacylglycerol + L-Serine <=> CMP + Phosphatidylserine (R01800, EC 2.7.8.8). Catalysed by CDP-diacylglycerol---serine O-phosphatidyltransferase: pssA (V6V88_05355).
3) Phosphatidylserine => Phosphatidylethanolamine. Phosphatidylserine <=> Phosphatidylethanolamine + CO2 (R02055, EC 4.1.1.65). Catalysed by phosphatidylserine decarboxylase: asd (V6V88_13305).

Further reactions:
Phosphatidylcholine => Choline phosphate + 1,2-Diacyl-sn-glycerol. Phosphatidylcholine + H2O <=> 1,2-Diacyl-sn-glycerol + Choline phosphate (R01312, EC 3.1.4.3). Catalysed by phospholipase C: V6V88_10820.
sn-Glycero-3-phosphocholine => sn-Glycerol 3-phosphate + Choline. sn-Glycero-3-phosphocholine + H2O <=> Choline + sn-Glycerol 3-phosphate (R01030, EC 3.1.4.46). Catalysed by glycerophosphoryl diester phosphodiesterase: ugpQ (V6V88_12815).
sn-Glycerol 3-phosphate => 1-Acyl-sn-glycerol 3-phosphate. Acyl phosphate + sn-Glycerol 3-phosphate <=> 1-Acyl-sn-glycerol 3-phosphate + Orthophosphate (R12241, EC 2.3.1.275). Catalysed by acyl phosphate:glycerol-3-phosphate acyltransferase: plsY (V6V88_12745).
Phosphatidylethanolamine => Ethanolamine phosphate + 1,2-Diacyl-sn-glycerol. Phosphatidylethanolamine + H2O <=> 1,2-Diacyl-sn-glycerol + Ethanolamine phosphate (R02052, EC 3.1.4.3). Catalysed by phospholipase C: V6V88_10820.
sn-Glycero-3-phosphoethanolamine => Ethanolamine + sn-Glycerol 3-phosphate. sn-Glycero-3-phosphoethanolamine + H2O <=> Ethanolamine + sn-Glycerol 3-phosphate (R01470, EC 3.1.4.46). Catalysed by glycerophosphoryl diester phosphodiesterase: ugpQ.
CDP-diacylglycerol => Phosphatidylglycerophosphate. CDP-diacylglycerol + sn-Glycerol 3-phosphate <=> CMP + Phosphatidylglycerophosphate (R01801, EC 2.7.8.5). Catalysed by CDP-diacylglycerol---glycerol-3-phosphate 3-phosphatidyltransferase: pgsA (V6V88_17760).
Phosphatidylglycerol => 1,2-Diacyl-sn-glycerol + 1,2-Diacyl-sn-glycerol. Phosphatidylglycerol + H2O <=> 1,2-Diacyl-sn-glycerol + sn-Glycerol 3-phosphate (R02027, EC 3.1.4.3). Catalysed by phospholipase C: V6V88_10820.
Phosphatidylglycerol => Cardiolipin. 2 Phosphatidylglycerol <=> Cardiolipin + Glycerol (R07390, EC 2.7.8.-). Catalysed by cardiolipin synthase A/B: clsB (V6V88_13560).

Modules complete in this genome:
Phosphatidylethanolamine (PE) biosynthesis, PA => PS => PE (M00093)
